One subsystem of SRR9220520.asm1 (Gibbons-Lab/2021_microbiome_course_data), a genome-scale metabolic model of an organism or community that the file does not name: 200 reactions and 96 genes (part 1 of 2).
The model file names no subsystems; reactions are grouped by the subsystem or pathway that their identifiers have in BiGG, VMH, KEGG or MetaCyc, so a group may be only a fragment of its pathway.

reaction | equation | compartment | EC | gene rule | PMID
1,2 diacylglycerol transport via flipping (periplasm to cytoplasm, n-C14:0) | 1,2-Diacyl-sn-glycerol (ditetradecanoyl, n-C14:0) [periplasm] → 1,2-Diacyl-sn-glycerol (ditetradecanoyl, n-C14:0) [cytosol] | several | - | - | -
1,2 diacylglycerol transport via flipping (periplasm to cytoplasm, n-C14:1) | 1,2-Diacyl-sn-glycerol (ditetradec-7-enoyl, n-C14:1) [periplasm] → 1,2-Diacyl-sn-glycerol (ditetradec-7-enoyl, n-C14:1) [cytosol] | several | - | - | -
1,2 diacylglycerol transport via flipping (periplasm to cytoplasm, n-C16:0) | 1,2-Diacyl-sn-glycerol (dihexadecanoyl, n-C16:0) [periplasm] → 1,2-Diacyl-sn-glycerol (dihexadecanoyl, n-C16:0) [cytosol] | several | - | - | -
1,2 diacylglycerol transport via flipping (periplasm to cytoplasm, n-C16:1) | 1,2-Diacyl-sn-glycerol (dihexadec-9-enoyl, n-C16:1) [periplasm] → 1,2-Diacyl-sn-glycerol (dihexadec-9-enoyl, n-C16:1) [cytosol] | several | - | - | -
1,2 diacylglycerol transport via flipping (periplasm to cytoplasm, n-C18:0) | 1,2-Diacyl-sn-glycerol (dioctadecanoyl, n-C18:0) [periplasm] → 1,2-Diacyl-sn-glycerol (dioctadecanoyl, n-C18:0) [cytosol] | several | - | - | -
1,2 diacylglycerol transport via flipping (periplasm to cytoplasm, n-C18:1) | 1,2-Diacyl-sn-glycerol (dioctadec-11-enoyl, n-C18:1) [periplasm] → 1,2-Diacyl-sn-glycerol (dioctadec-11-enoyl, n-C18:1) [cytosol] | several | - | - | -
2 5 diketo D gluconate transport via proton symport  reversible  periplasm | 2,5-diketo-D-gluconate [periplasm] + H+ [periplasm] → 2,5-diketo-D-gluconate [cytosol] + H+ [cytosol] | several | - | - | -
2-Acyl-sn-glycero-3-phosphoethanolamine (n-C12:0) transporter via facilitated diffusion (periplasm) | 2-Acyl-sn-glycero-3-phosphoethanolamine (n-C12:0) [periplasm] → 2-Acyl-sn-glycero-3-phosphoethanolamine (n-C12:0) [cytosol] | several | - | - | -
2-Acyl-sn-glycero-3-phosphoethanolamine (n-C14:0) transporter via facilitated diffusion (periplasm) | 2-Acyl-sn-glycero-3-phosphoethanolamine (n-C14:0) [periplasm] → 2-Acyl-sn-glycero-3-phosphoethanolamine (n-C14:0) [cytosol] | several | - | - | -
2-Acyl-sn-glycero-3-phosphoethanolamine (n-C14:1) transporter via facilitated diffusion (periplasm) | 2-Acyl-sn-glycero-3-phosphoethanolamine (n-C14:1) [periplasm] → 2-Acyl-sn-glycero-3-phosphoethanolamine (n-C14:1) [cytosol] | several | - | - | -
2-Acyl-sn-glycero-3-phosphoethanolamine (n-C16:0) transporter via facilitated diffusion (periplasm) | 2-Acyl-sn-glycero-3-phosphoethanolamine (n-C16:0) [periplasm] → 2-Acyl-sn-glycero-3-phosphoethanolamine (n-C16:0) [cytosol] | several | - | - | -
2-Acyl-sn-glycero-3-phosphoethanolamine (n-C16:1) transporter via facilitated diffusion (periplasm) | 2-Acyl-sn-glycero-3-phosphoethanolamine (n-C16:1) [periplasm] → 2-Acyl-sn-glycero-3-phosphoethanolamine (n-C16:1) [cytosol] | several | - | - | -
2-Acyl-sn-glycero-3-phosphoethanolamine (n-C18:0) transporter via facilitated diffusion (periplasm) | 2-Acyl-sn-glycero-3-phosphoethanolamine (n-C18:0) [periplasm] → 2-Acyl-sn-glycero-3-phosphoethanolamine (n-C18:0) [cytosol] | several | - | - | -
2-Acyl-sn-glycero-3-phosphoethanolamine (n-C18:1) transporter via facilitated diffusion (periplasm) | 2-Acyl-sn-glycero-3-phosphoethanolamine (n-C18:1) [periplasm] → 2-Acyl-sn-glycero-3-phosphoethanolamine (n-C18:1) [cytosol] | several | - | - | -
2-Acyl-sn-glycero-3-phosphoglycerol (n-C12:0) transporter via facilitated diffusion (periplasm) | 2-Acyl-sn-glycero-3-phosphoglycerol (n-C12:0) [periplasm] → 2-Acyl-sn-glycero-3-phosphoglycerol (n-C12:0) [cytosol] | several | - | - | -
2-Acyl-sn-glycero-3-phosphoglycerol (n-C14:0) transporter via facilitated diffusion (periplasm) | 2-Acyl-sn-glycero-3-phosphoglycerol (n-C14:0) [periplasm] → 2-Acyl-sn-glycero-3-phosphoglycerol (n-C14:0) [cytosol] | several | - | - | -
2-Acyl-sn-glycero-3-phosphoglycerol (n-C14:1) transporter via facilitated diffusion (periplasm) | 2-Acyl-sn-glycero-3-phosphoglycerol (n-C14:1) [periplasm] → 2-Acyl-sn-glycero-3-phosphoglycerol (n-C14:1) [cytosol] | several | - | - | -
2-Acyl-sn-glycero-3-phosphoglycerol (n-C16:0) transporter via facilitated diffusion (periplasm) | 2-Acyl-sn-glycero-3-phosphoglycerol (n-C16:0) [periplasm] → 2-Acyl-sn-glycero-3-phosphoglycerol (n-C16:0) [cytosol] | several | - | - | -
2-Acyl-sn-glycero-3-phosphoglycerol (n-C16:1) transporter via facilitated diffusion (periplasm) | 2-Acyl-sn-glycero-3-phosphoglycerol (n-C16:1) [periplasm] → 2-Acyl-sn-glycero-3-phosphoglycerol (n-C16:1) [cytosol] | several | - | - | -
2-Acyl-sn-glycero-3-phosphoglycerol (n-C18:0) transporter via facilitated diffusion (periplasm) | 2-Acyl-sn-glycero-3-phosphoglycerol (n-C18:0) [periplasm] → 2-Acyl-sn-glycero-3-phosphoglycerol (n-C18:0) [cytosol] | several | - | - | -
2-Acyl-sn-glycero-3-phosphoglycerol (n-C18:1) transporter via facilitated diffusion (periplasm) | 2-Acyl-sn-glycero-3-phosphoglycerol (n-C18:1) [periplasm] → 2-Acyl-sn-glycero-3-phosphoglycerol (n-C18:1) [cytosol] | several | - | - | -
3OXOADPt LPAREN pp RPAREN | 3-Oxoadipate [periplasm] + H+ [periplasm] → 3-Oxoadipate [cytosol] + H+ [cytosol] | several | - | k141_14_121 | -
3,4DHBZ1t LPAREN pp RPAREN | 3,4-Dihydroxybenzoate [periplasm] + H+ [periplasm] → 3,4-Dihydroxybenzoate [cytosol] + H+ [cytosol] | several | - | k141_8_100 | -
4 Oxopentanoate transport via Na symport | 4 Oxopentanoate [periplasm] + Sodium [periplasm] → 4 Oxopentanoate [cytosol] + Sodium [cytosol] | several | - | - | -
5-Dehydro-D-gluconate transport via proton symport, reversible (periplasm) | 5-Dehydro-D-gluconate [periplasm] + H+ [periplasm] → 5-Dehydro-D-gluconate [cytosol] + H+ [cytosol] | several | - | k141_26_44 | -
4-aminobutyrate transport in via proton symport (periplasm) | 4-Aminobutanoate [periplasm] + H+ [periplasm] → 4-Aminobutanoate [cytosol] + H+ [cytosol] | several | - | k141_26_142 | -
N-Acetyl-D-glucosamine transport via PEP:Pyr PTS  (periplasm) | N-Acetyl-D-glucosamine [periplasm] + Phosphoenolpyruvate [cytosol] → N-Acetyl-D-glucosamine 6-phosphate [cytosol] + Pyruvate [cytosol] | several | - | k141_26_12 or k141_26_215 or (k141_26_12 and k141_26_215) | -
Adenine transport via proton symport (reversible) (periplasm) | Adenine [periplasm] + H+ [periplasm] → Adenine [cytosol] + H+ [cytosol] | several | - | k141_14_255 or k141_26_128 | -
2-oxoglutarate reversible transport via symport (periplasm) | 2-Oxoglutarate [periplasm] + H+ [periplasm] → 2-Oxoglutarate [cytosol] + H+ [cytosol] | several | - | k141_14_121 | -
D-alanyl-D-alanine (DalaDala) transport via ABC system (periplasm) | D-Alanyl-D-alanine [periplasm] + ATP [cytosol] + H2O [cytosol] → ADP [cytosol] + D-Alanyl-D-alanine [cytosol] + H+ [cytosol] + Phosphate [cytosol] | several | - | (k141_14_13 and k141_14_14 and k141_8_91) or (k141_14_14 and k141_26_150 and k141_8_121 and k141_8_89) or (k141_14_13 and k141_8_119 and k141_8_121 and k141_8_88 and k141_8_92) or (k141_14_14 and k141_18_61 and k141_26_150 and k141_8_121 and k141_8_89) or (k141_14_14 and k141_26_150 and k141_8_121 and k141_8_89 and k141_8_92) or (k141_26_149 and k141_8_121 and k141_8_88 and k141_8_89 and k141_8_92) or (k141_8_119 and k141_8_121 and k141_8_88 and k141_8_89 and k141_8_92) | -
L-alanine transport via ABC system (periplasm) | L-Alanine [periplasm] + ATP [cytosol] + H2O [cytosol] → ADP [cytosol] + L-Alanine [cytosol] + H+ [cytosol] + Phosphate [cytosol] | several | - | k141_31_20 and k141_31_21 and k141_31_22 and k141_31_23 | -
L-alanine transport in via proton symport (periplasm) | L-Alanine [periplasm] + H+ [periplasm] → L-Alanine [cytosol] + H+ [cytosol] | several | - | k141_7_87 | -
Arginine/agmatine antiport (periplasm) | Agmatine [cytosol] + L-Arginine [periplasm] ⇌ Agmatine [periplasm] + L-Arginine [cytosol] | several | - | - | -
L-arginine transport via ABC system (periplasm) | L-Arginine [periplasm] + ATP [cytosol] + H2O [cytosol] → ADP [cytosol] + L-Arginine [cytosol] + H+ [cytosol] + Phosphate [cytosol] | several | 3.6.3.21 | k141_3_4 or (k141_14_126 and k141_14_127) or (k141_14_131 and k141_29_24) or (k141_14_131 and k141_31_45) or (k141_14_131 and k141_3_4) or (k141_14_131 and k141_7_71) or (k141_15_13 and k141_31_44) or (k141_31_44 and k141_31_45) or (k141_14_128 and k141_14_32 and k141_31_44) or (k141_14_131 and k141_31_43 and k141_31_45) | -
L lysine transport in via proton symport  periplasm | L-Arginine [periplasm] + H+ [periplasm] → L-Arginine [cytosol] + H+ [cytosol] | several | - | k141_18_88 | -
L-aspartate transport via ABC system (periplasm) | L-Aspartate [periplasm] + ATP [cytosol] + H2O [cytosol] → ADP [cytosol] + L-Aspartate [cytosol] + H+ [cytosol] + Phosphate [cytosol] | several | 3.6.3.21 | (k141_14_128 and k141_14_130) or (k141_14_128 and k141_14_31) or (k141_14_128 and k141_29_17) or (k141_14_128 and k141_14_32 and k141_31_44) | -
Beta-alanine transport in via proton symport (periplasm) | Beta-Alanine [periplasm] + H+ [periplasm] → Beta-Alanine [cytosol] + H+ [cytosol] | several | - | k141_7_87 | -
Bicarbonate transport via ABC system (periplasm) | ATP [cytosol] + H2O [cytosol] + Bicarbonate [periplasm] → ADP [cytosol] + H+ [cytosol] + Bicarbonate [cytosol] + Phosphate [cytosol] | several | - | k141_14_260 | -
Benzyl alcohol transport in via proton symport (periplasm) | Benzyl alcohol [periplasm] + H+ [periplasm] → Benzyl alcohol [cytosol] + H+ [cytosol] | several | - | - | -
Calcium transport via ABC system (periplasm) | ATP [cytosol] + Calcium [periplasm] + H2O [cytosol] → ADP [cytosol] + Calcium [cytosol] + H+ [cytosol] + Phosphate [cytosol] | several | 3.6.3.8 | k141_5_3 or k141_8_82 | -
Cellobiose transport via PEPPyr PTS | Cellobiose [extracellular space] + Phosphoenolpyruvate [cytosol] → 6-Phospho-beta-D-glucosyl-(1,4)-D-glucose [cytosol] + Pyruvate [cytosol] | several | - | k141_26_12 | -
L-Cysteinylglycine (Cys-Gly) transport via ABC system (periplasm) | ATP [cytosol] + Cys Gly [periplasm] + H2O [cytosol] → ADP [cytosol] + Cys Gly [cytosol] + H+ [cytosol] + Phosphate [cytosol] | several | - | (k141_14_14 and k141_26_150 and k141_8_121 and k141_8_89) or (k141_14_13 and k141_8_119 and k141_8_121 and k141_8_88 and k141_8_92) or (k141_14_14 and k141_18_61 and k141_26_150 and k141_8_121 and k141_8_89) or (k141_14_14 and k141_26_150 and k141_8_121 and k141_8_89 and k141_8_92) or (k141_26_149 and k141_8_121 and k141_8_88 and k141_8_89 and k141_8_92) or (k141_8_119 and k141_8_121 and k141_8_88 and k141_8_89 and k141_8_92) | -
Choline transport via ABC system (periplasm) | ATP [cytosol] + Choline [periplasm] + H2O [cytosol] → ADP [cytosol] + Choline [cytosol] + H+ [cytosol] + Phosphate [cytosol] | several | - | k141_31_38 | -
Chitobiose transport via PEP:Pyr PTS (periplasm) | N,N'-diacetylchitobiose [periplasm] + Phosphoenolpyruvate [cytosol] → Diacetylchitobiose-6-phosphate [cytosol] + Pyruvate [cytosol] | several | - | k141_26_12 | -
Citrate proton symport periplasm | Citrate [periplasm] + H+ [periplasm] → Citrate [cytosol] + H+ [cytosol] | several | - | k141_14_121 | -
Chloramphenicol transport via diffusion  periplasm to cytosol | Chloramphenicol [periplasm] → Chloramphenicol [cytosol] | several | - | - | -
CO2 transporter via diffusion (periplasm) | CO2 [periplasm] ⇌ CO2 [cytosol] | several | - | none (spontaneous) | -
Creatine transport via proton symport  reversible  periplasm | Creatine cytosol [periplasm] + H+ [periplasm] → Creatine cytosol [cytosol] + H+ [cytosol] | several | - | k141_14_121 | -
L-carnitine transport via ABC system (periplasm) | ATP [cytosol] + L-Carnitine [periplasm] + H2O [cytosol] → ADP [cytosol] + L-Carnitine [cytosol] + H+ [cytosol] + Phosphate [cytosol] | several | - | k141_14_37 or k141_14_544 or (k141_14_544 and k141_24_34) | -
L-carnitine outward transport (H+ antiport) | L-Carnitine [periplasm] + H+ [periplasm] → L-Carnitine [cytosol] + H+ [cytosol] | several | - | k141_14_121 | -
Cretinine transport via proton symport  reversible  periplasm | Creatinine [periplasm] + H+ [periplasm] → Creatinine [cytosol] + H+ [cytosol] | several | - | - | -
Crotonobetaine transport via ABC system (periplasm) | ATP [cytosol] + Crotonobetaine [periplasm] + H2O [cytosol] → ADP [cytosol] + Crotonobetaine [cytosol] + H+ [cytosol] + Phosphate [cytosol] | several | - | k141_14_37 or k141_14_544 or (k141_14_544 and k141_24_34) | -
Cronobetaine outward transport (H+ antiport) | Crotonobetaine [periplasm] + H+ [periplasm] ⇌ Crotonobetaine [cytosol] + H+ [cytosol] | several | - | k141_14_121 | -
Copper transport via ABC system (periplasm) | ATP [cytosol] + Copper [periplasm] + H2O [cytosol] → ADP [cytosol] + Copper [cytosol] + H+ [cytosol] + Phosphate [cytosol] | several | 3.6.3.4 | k141_14_231 or k141_6_79 | -
Cytidine transport in via proton symport (periplasm) | Cytidine [periplasm] + H+ [periplasm] → Cytidine [cytosol] + H+ [cytosol] | several | - | - | -
Co transport via diffusion (periplasm to cytosol) | Carbon monoxide [periplasm] ⇌ Carbon monoxide [cytosol] | several | - | none (spontaneous) | -
D-alanine transport via ABC peptide transporter | D-Alanine [periplasm] + ATP [cytosol] + H2O [cytosol] → ADP [cytosol] + D-Alanine [cytosol] + H+ [cytosol] + Phosphate [cytosol] | several | - | k141_31_20 and k141_31_21 and k141_31_22 and k141_31_23 | -
D-alanine transport in via proton symport (periplasm) | D-Alanine [periplasm] + H+ [periplasm] → D-Alanine [cytosol] + H+ [cytosol] | several | - | k141_7_87 | -
D-serine transport in via proton symport (periplasm) | H+ [periplasm] + D-Serine [periplasm] → H+ [cytosol] + D-Serine [cytosol] | several | - | k141_7_87 | -
1-deoxy-d-xyluose transport | 1-deoxy-D-xylulose [periplasm] + H+ [periplasm] → 1-deoxy-D-xylulose [cytosol] + H+ [cytosol] | several | - | - | -
Ethanolamine transport in via proton symport | Ethanolamine [periplasm] + H+ [periplasm] → Ethanolamine [cytosol] + H+ [cytosol] | several | - | k141_14_22 | -
Formaldehyde transport via diffusion (periplasm) | Formaldehyde [periplasm] ⇌ Formaldehyde [cytosol] | several | - | none (spontaneous) | -
Enterochelin transport2 via ABC system periplasm | ATP [cytosol] + Enterochelin [cytosol] + H2O [cytosol] → ADP [cytosol] + Enterochelin [periplasm] + H+ [cytosol] + Phosphate [cytosol] | several | - | k141_4_14 | -
Fructose transport via PEP:Pyr PTS (f6p generating) (periplasm) | D-Fructose [periplasm] + Phosphoenolpyruvate [cytosol] → D-Fructose 6-phosphate [cytosol] + Pyruvate [cytosol] | several | - | k141_26_12 | -
D-fructose transport via PEP:Pyr PTS (periplasm) | D-Fructose [periplasm] + Phosphoenolpyruvate [cytosol] → D-Fructose 1-phosphate [cytosol] + Pyruvate [cytosol] | several | - | k141_26_12 | -
Sn-glycerol-3-phosphocholine transport via ABC system (periplasm) | ATP [cytosol] + Sn-Glycero-3-phosphocholine [periplasm] + H2O [cytosol] → ADP [cytosol] + Sn-Glycero-3-phosphocholine [cytosol] + H+ [cytosol] + Phosphate [cytosol] | several | - | (k141_22_7 and k141_29_9 and k141_6_22) or (k141_29_9 and k141_3_9 and k141_6_22) | -
Sn-glycerol-3-phosphoethanolamine transport via ABC system (periplasm) | ATP [cytosol] + Sn-Glycero-3-phosphoethanolamine [periplasm] + H2O [cytosol] → ADP [cytosol] + Sn-Glycero-3-phosphoethanolamine [cytosol] + H+ [cytosol] + Phosphate [cytosol] | several | - | (k141_22_7 and k141_29_9 and k141_6_22) or (k141_29_9 and k141_3_9 and k141_6_22) | -
Sn-glycerol-3-phosphoglycerol transport via ABC system (periplasm) | ATP [cytosol] + Glycerophosphoglycerol [periplasm] + H2O [cytosol] → ADP [cytosol] + Glycerophosphoglycerol [cytosol] + H+ [cytosol] + Phosphate [cytosol] | several | - | (k141_22_7 and k141_29_9 and k141_6_22) or (k141_29_9 and k141_3_9 and k141_6_22) | -
Sn-glycerol-3-phosphoethanolamine transport via ABC system (periplasm) | ATP [cytosol] + Sn-Glycero-3-phospho-1-inositol [periplasm] + H2O [cytosol] → ADP [cytosol] + Sn-Glycero-3-phospho-1-inositol [cytosol] + H+ [cytosol] + Phosphate [cytosol] | several | - | (k141_22_7 and k141_29_9 and k141_6_22) or (k141_29_9 and k141_3_9 and k141_6_22) | -
D-galactose transport via ABC system (periplasm) | ATP [cytosol] + D-Galactose [periplasm] + H2O [cytosol] → ADP [cytosol] + D-Galactose [cytosol] + H+ [cytosol] + Phosphate [cytosol] | several | 3.6.3.17 | k141_14_139 or (k141_14_138 and k141_14_140 and k141_14_141) or (k141_14_138 and k141_14_139 and k141_14_140 and k141_14_141) | -
D-gluconate transport via proton symport, reversible (periplasm) | D-Gluconate [periplasm] + H+ [periplasm] → D-Gluconate [cytosol] + H+ [cytosol] | several | - | k141_26_44 | -
D-glucose transport via ABC system (periplasm) | ATP [cytosol] + D-Glucose [periplasm] + H2O [cytosol] → ADP [cytosol] + D-Glucose [cytosol] + H+ [cytosol] + Phosphate [cytosol] | several | 3.6.3.17 | k141_14_139 or (k141_29_9 and k141_31_8 and k141_4_31) | -
D-glucose transport via PEP:Pyr PTS (periplasm) | D-Glucose [periplasm] + Phosphoenolpyruvate [cytosol] → D-Glucose 6-phosphate [cytosol] + Pyruvate [cytosol] | several | - | k141_26_12 | -
L-glutamine transport via ABC system (periplasm) | ATP [cytosol] + L-Glutamine [periplasm] + H2O [cytosol] → ADP [cytosol] + L-Glutamine [cytosol] + H+ [cytosol] + Phosphate [cytosol] | several | 3.6.3.21 | (k141_14_126 and k141_14_127) or (k141_14_126 and k141_14_128) or (k141_14_126 and k141_31_45) | -
Glutarate reversible transport via symport  periplasm | Glutarate [periplasm] + H+ [periplasm] → Glutarate [cytosol] + H+ [cytosol] | several | - | k141_14_121 | -
L-glutamate transport via ABC system (periplasm) | ATP [cytosol] + L-Glutamate [periplasm] + H2O [cytosol] → ADP [cytosol] + L-Glutamate [cytosol] + H+ [cytosol] + Phosphate [cytosol] | several | 3.6.3.21 | (k141_14_128 and k141_14_130) or (k141_14_128 and k141_14_31) or (k141_14_128 and k141_29_17) or (k141_14_128 and k141_14_32 and k141_31_44) | -
Glyceraldehyde facilitated diffusion (periplasm) | D-Glyceraldehyde [periplasm] ⇌ D-Glyceraldehyde [cytosol] | several | - | k141_18_36 | -
Sn-Glycerol 3-phosphate transport via ABC system (periplasm) | ATP [cytosol] + Glycerol 3-phosphate [periplasm] + H2O [cytosol] → ADP [cytosol] + Glycerol 3-phosphate [cytosol] + H+ [cytosol] + Phosphate [cytosol] | several | 3.6.3.20 | (k141_22_7 and k141_29_9 and k141_6_22) or (k141_29_9 and k141_3_9 and k141_6_22) | -
Glycerol transport via channel (periplasm) | Glycerol [cytosol] ⇌ Glycerol [periplasm] | several | - | k141_18_36 (can also be spontaneous) | -
Guanosine transport in via proton symport (periplasm) | Guanosine [periplasm] + H+ [periplasm] → Guanosine [cytosol] + H+ [cytosol] | several | - | - | -
Guanine transport in via proton symport (periplasm) | Guanine [periplasm] + H+ [periplasm] → Guanine [cytosol] + H+ [cytosol] | several | - | k141_14_255 or k141_26_128 | -
Guanine transport via diffusion (periplasm) | Guanine [periplasm] ⇌ Guanine [cytosol] | several | - | k141_26_128 | -
H2O transport via diffusion (periplasm) | H2O [periplasm] ⇌ H2O [cytosol] | several | - | none (spontaneous) | -
Mercury  Hg2  transport via diffusion  periplasm to cytoplasm | Mercury charged 2 [periplasm] → Mercury charged 2 [cytosol] | several | - | - | -
L-histidine transport via ABC system (periplasm) | ATP [cytosol] + H2O [cytosol] + L-Histidine [periplasm] → ADP [cytosol] + H+ [cytosol] + L-Histidine [cytosol] + Phosphate [cytosol] | several | 3.6.3.21 | k141_3_4 or (k141_14_131 and k141_31_45) or (k141_14_128 and k141_14_32 and k141_31_44) or (k141_14_129 and k141_14_131 and k141_3_4) or (k141_31_20 and k141_31_21 and k141_31_22 and k141_31_23) | -
L-histidine reversible transport via proton symport (periplasm) | H+ [periplasm] + L-Histidine [periplasm] → H+ [cytosol] + L-Histidine [cytosol] | several | - | k141_35_95 | -
Hypoxanthine transport in via proton symport (periplasm) | H+ [periplasm] + Hypoxanthine [periplasm] → H+ [cytosol] + Hypoxanthine [cytosol] | several | - | k141_26_128 | -
Hypoxanthine transport (periplasm) | Hypoxanthine [periplasm] ⇌ Hypoxanthine [cytosol] | several | - | k141_26_128 | -
L-idonate transport via proton symport, reversible (periplasm) | H+ [periplasm] + L-Idonate [periplasm] → H+ [cytosol] + L-Idonate [cytosol] | several | 3.6.3 | k141_26_44 | -
L-isoleucine transport via ABC system (periplasm) | ATP [cytosol] + H2O [cytosol] + L-Isoleucine [periplasm] → ADP [cytosol] + H+ [cytosol] + L-Isoleucine [cytosol] + Phosphate [cytosol] | several | - | (k141_14_128 and k141_14_32 and k141_31_44) or (k141_31_20 and k141_31_21 and k141_31_22 and k141_31_23) | -
L-leucine transport via ABC system (periplasm) | ATP [cytosol] + H2O [cytosol] + L-Leucine [periplasm] → ADP [cytosol] + H+ [cytosol] + L-Leucine [cytosol] + Phosphate [cytosol] | several | - | (k141_14_128 and k141_14_32 and k141_31_44) or (k141_31_20 and k141_31_21 and k141_31_22 and k141_31_23) | -
L-lysine transport via ABC system (periplasm) | ATP [cytosol] + H2O [cytosol] + L-Lysine [periplasm] → ADP [cytosol] + H+ [cytosol] + L-Lysine [cytosol] + Phosphate [cytosol] | several | 3.6.3.21 | k141_3_4 or (k141_14_126 and k141_14_127) or (k141_14_128 and k141_3_2) or (k141_14_131 and k141_31_45) or (k141_14_131 and k141_3_4) or (k141_31_44 and k141_31_45) or (k141_14_127 and k141_14_34 and k141_29_17) or (k141_14_131 and k141_31_43 and k141_31_45) | -
L-lysine transport in via proton symport (periplasm) | H+ [periplasm] + L-Lysine [periplasm] → H+ [cytosol] + L-Lysine [cytosol] | several | - | k141_18_88 | -
Maltohexaose transport via ABC system (periplasm) | ATP [cytosol] + H2O [cytosol] + Maltohexaose [periplasm] → ADP [cytosol] + H+ [cytosol] + Maltohexaose [cytosol] + Phosphate [cytosol] | several | - | (k141_11_19 and k141_24_34 and k141_29_9) or (k141_11_19 and k141_29_9 and k141_3_9) or (k141_29_9 and k141_3_9 and k141_4_19) | -
Maltose transport via ABC system (periplasm) | ATP [cytosol] + H2O [cytosol] + Maltose [periplasm] → ADP [cytosol] + H+ [cytosol] + Maltose [cytosol] + Phosphate [cytosol] | several | 3.6.3.19 | (k141_11_19 and k141_24_34 and k141_29_9) or (k141_11_19 and k141_29_9 and k141_3_9) or (k141_29_9 and k141_3_9 and k141_4_19) | -
Maltose transport via PEP:Pyr PTS (periplasm) | Maltose [periplasm] + Phosphoenolpyruvate [cytosol] → Maltose 6'-phosphate [cytosol] + Pyruvate [cytosol] | several | - | k141_26_12 | -
D-mannose transport via PEP:Pyr PTS (periplasm) | D-Mannose [periplasm] + Phosphoenolpyruvate [cytosol] → D-Mannose 6-phosphate [cytosol] + Pyruvate [cytosol] | several | - | k141_26_12 | -
Methanol reversible transport via diffusion (periplasm) | Methanol [periplasm] ⇌ Methanol [cytosol] | several | - | none (spontaneous) | -
D-methionine transport via ABC system (periplasm) | ATP [cytosol] + H2O [cytosol] + D-Methionine [periplasm] → ADP [cytosol] + H+ [cytosol] + D-Methionine [cytosol] + Phosphate [cytosol] | several | - | (k141_14_37 and k141_8_24) or (k141_14_37 and k141_8_22 and k141_8_24) | -
L-methionine transport via ABC system (periplasm) | ATP [cytosol] + H2O [cytosol] + L-Methionine [periplasm] → ADP [cytosol] + H+ [cytosol] + L-Methionine [cytosol] + Phosphate [cytosol] | several | - | (k141_14_37 and k141_8_24) or (k141_14_128 and k141_14_32 and k141_31_44) or (k141_14_37 and k141_8_22 and k141_8_24) | -
S-methylmethionine permease (periplasm) | H+ [periplasm] + S-Methyl-L-methionine [periplasm] → H+ [cytosol] + S-Methyl-L-methionine [cytosol] | several | - | k141_18_88 | -

Subsystem: Transport, Inner Membrane